Cardiolipin Biosynthesis CL(20:4(5Z,8Z,11Z,14Z)/20:4(5Z,8Z,11Z,14Z)/20:4(5Z,8Z,11Z,14Z)/18:4(6Z,9Z,12Z,15Z)) (SMP0250630)

Organism: Homo sapiens
Category: Metabolite Pathway / Metabolic

Summary:
Cardiolipin (CL) is an important component of the inner mitochondrial membrane where it constitutes about 20% of the total lipid composition. It is essential for the optimal function of numerous enzymes that are involved in mitochondrial energy metabolism (Wikipedia). Cardiolipin biosynthesis occurs mainly in the mitochondria, but there also exists an alternative synthesis route for CDP-diacylglycerol that takes place in the endoplasmic reticulum. This second route may supplement this pathway. All membrane-localized enzymes are coloured dark green in the image. First, dihydroxyacetone phosphate (or glycerone phosphate) from glycolysis is used by the cytosolic enzyme glycerol-3-phosphate dehydrogenase [NAD(+)] to synthesize sn-glycerol 3-phosphate. Second, the mitochondrial outer membrane enzyme glycerol-3-phosphate acyltransferase esterifies an acyl-group to the sn-1 position of sn-glycerol 3-phosphate to form 1-acyl-sn-glycerol 3-phosphate (lysophosphatidic acid or LPA). Third, the enzyme 1-acyl-sn-glycerol-3-phosphate acyltransferase converts LPA into phosphatidic acid (PA or 1,2-diacyl-sn-glycerol 3-phosphate) by esterifying an acyl-group to the sn-2 position of the glycerol backbone. PA is then transferred to the inner mitochondrial membrane to continue cardiolipin synthesis. Fourth, magnesium-dependent phosphatidate cytidylyltransferase catalyzes the conversion of PA into CDP-diacylglycerol. Fifth, CDP-diacylglycerol--glycerol-3-phosphate 3-phosphatidyltransferase synthesizes phosphatidylglycerophosphate (PGP). Sixth, phosphatidylglycerophosphatase and protein-tyrosine phosphatase dephosphorylates PGP to form phosphatidylglycerol (PG). Last, cardiolipin synthase catalyzes the synthesis of cardiolipin by transferring a phosphatidyl group from a second CDP-diacylglycerol to PG. It requires a divalent metal cation cofactor.

Proteins:
Glycerol-3-phosphate dehydrogenase [NAD(+)], cytoplasmic (GPD1, P21695); 1-Acyl-sn-glycerol-3-phosphate acyltransferase epsilon (AGPAT5, Q9NUQ2); Phosphatidate cytidylyltransferase 2 (CDS2, O95674); CDP-diacylglycerol--glycerol-3-phosphate 3-phosphatidyltransferase, mitochondrial (PGS1, Q32NB8); Phosphatidylglycerophosphatase and protein-tyrosine phosphatase 1 (PTPMT1, Q8WUK0); Cardiolipin synthase (CRLS1, Q9UJA2); Glycerol-3-phosphate acyltransferase

Genes in the diagram:
GPAM

Metabolites:
Arachidonyl-CoA; CDP-DG(20:4(5Z,8Z,11Z,14Z)/20:4(5Z,8Z,11Z,14Z)); Coenzyme A; Cytidine monophosphate; Cytidine triphosphate; Dihydroxyacetone phosphate; Glycerol 3-phosphate; Hydrogen Ion; LysoPA(20:4(5Z,8Z,11Z,14Z)/0:0); NAD; NADH; PA(20:4(5Z,8Z,11Z,14Z)/20:4(5Z,8Z,11Z,14Z)); PG(16:0/16:0); PGP(20:4(5Z,8Z,11Z,14Z)/20:4(5Z,8Z,11Z,14Z)); Phosphate; Pyrophosphate; Water

Reactions among these elements:
1. Dihydroxyacetone phosphate + NADH => Glycerol 3-phosphate + NAD; enzyme: Glycerol-3-phosphate dehydrogenase [NAD(+)], cytoplasmic (GPD1)
2. Arachidonyl-CoA + Glycerol 3-phosphate => Coenzyme A + LysoPA(20:4(5Z,8Z,11Z,14Z)/0:0); enzyme: Glycerol-3-phosphate acyltransferase (GPAM)
3. LysoPA(20:4(5Z,8Z,11Z,14Z)/0:0) + Arachidonyl-CoA => PA(20:4(5Z,8Z,11Z,14Z)/20:4(5Z,8Z,11Z,14Z)) + Coenzyme A; enzyme: 1-Acyl-sn-glycerol-3-phosphate acyltransferase epsilon (AGPAT5)
4. Cytidine triphosphate + PA(20:4(5Z,8Z,11Z,14Z)/20:4(5Z,8Z,11Z,14Z)) => Pyrophosphate + CDP-DG(20:4(5Z,8Z,11Z,14Z)/20:4(5Z,8Z,11Z,14Z)); enzyme: Phosphatidate cytidylyltransferase 2 (CDS2)
5. CDP-DG(20:4(5Z,8Z,11Z,14Z)/20:4(5Z,8Z,11Z,14Z)) + Glycerol 3-phosphate => PGP(20:4(5Z,8Z,11Z,14Z)/20:4(5Z,8Z,11Z,14Z)) + Cytidine monophosphate; enzyme: CDP-diacylglycerol--glycerol-3-phosphate 3-phosphatidyltransferase, mitochondrial (PGS1)

References:
PMID 16678169, PMID 21173190, PMID 22409430, PMID 18238778, PMID 24549054, PMID 7772607, PMID 14702039, PMID 17974005